# Fatty acid metabolism - Paenalcaligenes hominis
KEGG pathway phn01212
Organism: Paenalcaligenes hominis (Prokaryotes > Bacteria > Betaproteobacteria > Paenalcaligenes)
Projected from a reference pathway through KEGG orthologs, so not all of it need apply to this organism.
Class: Pathway map

Fatty acid biosynthesis, elongation (module M00083, complete in this genome)
1. Acetyl-[acyl-carrier protein] + Malonyl-[acyl-carrier protein] => Acetoacetyl-[acp]. Acetyl-[acyl-carrier protein] + Malonyl-[acyl-carrier protein] <=> Acetoacetyl-[acp] + CO2 + Acyl-carrier protein (R04355, EC 2.3.1.179). Catalysed by 3-oxoacyl-[acyl-carrier-protein] synthase II: PAEH1_05075.
2. Acetoacetyl-[acp] => (3R)-3-Hydroxybutanoyl-[acyl-carrier protein]. (3R)-3-Hydroxybutanoyl-[acyl-carrier protein] + NADP+ <=> Acetoacetyl-[acp] + NADPH + H+ (R04533, EC 1.1.1.100). Catalysed by 3-oxoacyl-[acyl-carrier protein] reductase: fabG (PAEH1_05085), PAEH1_10625, PAEH1_12995.
3. (3R)-3-Hydroxybutanoyl-[acyl-carrier protein] => But-2-enoyl-[acyl-carrier protein]. (3R)-3-Hydroxybutanoyl-[acyl-carrier protein] <=> But-2-enoyl-[acyl-carrier protein] + H2O (R04428, EC 4.2.1.59). Catalysed by 3-hydroxyacyl-[acyl-carrier-protein] dehydratase: PAEH1_02035.
4. But-2-enoyl-[acyl-carrier protein] => Butyryl-[acp]. Butyryl-[acp] + NAD+ <=> But-2-enoyl-[acyl-carrier protein] + NADH + H+ (R04429, EC 1.3.1.9). Catalysed by enoyl-[acyl-carrier protein] reductase I: PAEH1_06450. Alternatively: Butyryl-[acp] + NADP+ <=> But-2-enoyl-[acyl-carrier protein] + NADPH + H+ (R04430, EC 1.3.1.10). Catalysed by enoyl-[acyl-carrier protein] reductase I: PAEH1_06450.
5. Butyryl-[acp] + Malonyl-[acyl-carrier protein] => 3-Oxohexanoyl-[acp]. Butyryl-[acp] + Malonyl-[acyl-carrier protein] <=> 3-Oxohexanoyl-[acp] + CO2 + Acyl-carrier protein (R04952, EC 2.3.1.179). Catalysed by 3-oxoacyl-[acyl-carrier-protein] synthase II: PAEH1_05075.
6. 3-Oxohexanoyl-[acp] => (3R)-3-Hydroxyhexanoyl-[acyl-carrier protein]. (3R)-3-Hydroxyhexanoyl-[acyl-carrier protein] + NADP+ <=> 3-Oxohexanoyl-[acp] + NADPH + H+ (R04953, EC 1.1.1.100). Catalysed by 3-oxoacyl-[acyl-carrier protein] reductase: fabG, PAEH1_10625, PAEH1_12995.
7. (3R)-3-Hydroxyhexanoyl-[acyl-carrier protein] => trans-Hex-2-enoyl-[acp]. (3R)-3-Hydroxyhexanoyl-[acyl-carrier protein] <=> trans-Hex-2-enoyl-[acp] + H2O (R04954, EC 4.2.1.59). Catalysed by 3-hydroxyacyl-[acyl-carrier-protein] dehydratase: PAEH1_02035.
8. trans-Hex-2-enoyl-[acp] => Hexanoyl-[acp]. Hexanoyl-[acp] + NAD+ <=> trans-Hex-2-enoyl-[acp] + NADH + H+ (R04955, EC 1.3.1.9). Catalysed by enoyl-[acyl-carrier protein] reductase I: PAEH1_06450. Alternatively: Hexanoyl-[acp] + NADP+ <=> trans-Hex-2-enoyl-[acp] + NADPH + H+ (R04956, EC 1.3.1.10). Catalysed by enoyl-[acyl-carrier protein] reductase I: PAEH1_06450.
9. Hexanoyl-[acp] + Malonyl-[acyl-carrier protein] => 3-Oxooctanoyl-[acp]. Hexanoyl-[acp] + Malonyl-[acyl-carrier protein] <=> 3-Oxooctanoyl-[acp] + CO2 + Acyl-carrier protein (R04957, EC 2.3.1.179). Catalysed by 3-oxoacyl-[acyl-carrier-protein] synthase II: PAEH1_05075.
10. 3-Oxooctanoyl-[acp] => (3R)-3-Hydroxyoctanoyl-[acyl-carrier protein]. (3R)-3-Hydroxyoctanoyl-[acyl-carrier protein] + NADP+ <=> 3-Oxooctanoyl-[acp] + NADPH + H+ (R04536, EC 1.1.1.100). Catalysed by 3-oxoacyl-[acyl-carrier protein] reductase: fabG, PAEH1_10625, PAEH1_12995.
11. (3R)-3-Hydroxyoctanoyl-[acyl-carrier protein] => trans-Oct-2-enoyl-[acp]. (3R)-3-Hydroxyoctanoyl-[acyl-carrier protein] <=> trans-Oct-2-enoyl-[acp] + H2O (R04537, EC 4.2.1.59). Catalysed by 3-hydroxyacyl-[acyl-carrier-protein] dehydratase: PAEH1_02035.
12. trans-Oct-2-enoyl-[acp] => Octanoyl-[acp]. Octanoyl-[acp] + NAD+ <=> trans-Oct-2-enoyl-[acp] + NADH + H+ (R04958, EC 1.3.1.9). Catalysed by enoyl-[acyl-carrier protein] reductase I: PAEH1_06450. Alternatively: Octanoyl-[acp] + NADP+ <=> trans-Oct-2-enoyl-[acp] + NADPH + H+ (R04959, EC 1.3.1.10). Catalysed by enoyl-[acyl-carrier protein] reductase I: PAEH1_06450.
13. Octanoyl-[acp] + Malonyl-[acyl-carrier protein] => 3-Oxodecanoyl-[acp]. Octanoyl-[acp] + Malonyl-[acyl-carrier protein] <=> 3-Oxodecanoyl-[acp] + CO2 + Acyl-carrier protein (R04960, EC 2.3.1.179). Catalysed by 3-oxoacyl-[acyl-carrier-protein] synthase II: PAEH1_05075.
14. 3-Oxodecanoyl-[acp] => (3R)-3-Hydroxydecanoyl-[acyl-carrier protein]. (3R)-3-Hydroxydecanoyl-[acyl-carrier protein] + NADP+ <=> 3-Oxodecanoyl-[acp] + NADPH (R04534, EC 1.1.1.100). Catalysed by 3-oxoacyl-[acyl-carrier protein] reductase: fabG, PAEH1_10625, PAEH1_12995.
15. (3R)-3-Hydroxydecanoyl-[acyl-carrier protein] => trans-Dec-2-enoyl-[acp]. (3R)-3-Hydroxydecanoyl-[acyl-carrier protein] <=> trans-Dec-2-enoyl-[acp] + H2O (R04535, EC 4.2.1.59). Catalysed by 3-hydroxyacyl-[acyl-carrier-protein] dehydratase: PAEH1_02035.
16. trans-Dec-2-enoyl-[acp] => Decanoyl-[acp]. Decanoyl-[acp] + NAD+ <=> trans-Dec-2-enoyl-[acp] + NADH + H+ (R04961, EC 1.3.1.9). Catalysed by enoyl-[acyl-carrier protein] reductase I: PAEH1_06450. Alternatively: Decanoyl-[acp] + NADP+ <=> trans-Dec-2-enoyl-[acp] + NADPH + H+ (R04962, EC 1.3.1.10). Catalysed by enoyl-[acyl-carrier protein] reductase I: PAEH1_06450.
17. Decanoyl-[acp] + Malonyl-[acyl-carrier protein] => 3-Oxododecanoyl-[acp]. Decanoyl-[acp] + Malonyl-[acyl-carrier protein] <=> 3-Oxododecanoyl-[acp] + CO2 + Acyl-carrier protein (R04963, EC 2.3.1.179). Catalysed by 3-oxoacyl-[acyl-carrier-protein] synthase II: PAEH1_05075.
18. 3-Oxododecanoyl-[acp] => (3R)-3-Hydroxydodecanoyl-[acyl-carrier protein]. (3R)-3-Hydroxydodecanoyl-[acyl-carrier protein] + NADP+ <=> 3-Oxododecanoyl-[acp] + NADPH + H+ (R04964, EC 1.1.1.100). Catalysed by 3-oxoacyl-[acyl-carrier protein] reductase: fabG, PAEH1_10625, PAEH1_12995.
19. (3R)-3-Hydroxydodecanoyl-[acyl-carrier protein] => trans-Dodec-2-enoyl-[acp]. (3R)-3-Hydroxydodecanoyl-[acyl-carrier protein] <=> trans-Dodec-2-enoyl-[acp] + H2O (R04965, EC 4.2.1.59). Catalysed by 3-hydroxyacyl-[acyl-carrier-protein] dehydratase: PAEH1_02035.
20. trans-Dodec-2-enoyl-[acp] => Dodecanoyl-[acyl-carrier protein]. Dodecanoyl-[acyl-carrier protein] + NAD+ <=> trans-Dodec-2-enoyl-[acp] + NADH + H+ (R04724, EC 1.3.1.9). Catalysed by enoyl-[acyl-carrier protein] reductase I: PAEH1_06450. Alternatively: Dodecanoyl-[acyl-carrier protein] + NADP+ <=> trans-Dodec-2-enoyl-[acp] + NADPH + H+ (R04725, EC 1.3.1.10). Catalysed by enoyl-[acyl-carrier protein] reductase I: PAEH1_06450.
21. Dodecanoyl-[acyl-carrier protein] + Malonyl-[acyl-carrier protein] => 3-Oxotetradecanoyl-[acp]. Dodecanoyl-[acyl-carrier protein] + Malonyl-[acyl-carrier protein] <=> 3-Oxotetradecanoyl-[acp] + CO2 + Acyl-carrier protein (R04726, EC 2.3.1.179). Catalysed by 3-oxoacyl-[acyl-carrier-protein] synthase II: PAEH1_05075.
22. 3-Oxotetradecanoyl-[acp] => (3R)-3-Hydroxytetradecanoyl-[acyl-carrier protein]. (3R)-3-Hydroxytetradecanoyl-[acyl-carrier protein] + NADP+ <=> 3-Oxotetradecanoyl-[acp] + NADPH + H+ (R04566, EC 1.1.1.100). Catalysed by 3-oxoacyl-[acyl-carrier protein] reductase: fabG, PAEH1_10625, PAEH1_12995.
23. (3R)-3-Hydroxytetradecanoyl-[acyl-carrier protein] => trans-Tetradec-2-enoyl-[acp]. (3R)-3-Hydroxytetradecanoyl-[acyl-carrier protein] <=> trans-Tetradec-2-enoyl-[acp] + H2O (R04568, EC 4.2.1.59). Catalysed by 3-hydroxyacyl-[acyl-carrier-protein] dehydratase: PAEH1_02035.
24. trans-Tetradec-2-enoyl-[acp] => Tetradecanoyl-[acp]. Tetradecanoyl-[acp] + NAD+ <=> trans-Tetradec-2-enoyl-[acp] + NADH + H+ (R04966, EC 1.3.1.9). Catalysed by enoyl-[acyl-carrier protein] reductase I: PAEH1_06450. Alternatively: Tetradecanoyl-[acp] + NADP+ <=> trans-Tetradec-2-enoyl-[acp] + NADPH + H+ (R04967, EC 1.3.1.10). Catalysed by enoyl-[acyl-carrier protein] reductase I: PAEH1_06450.
25. Tetradecanoyl-[acp] + Malonyl-[acyl-carrier protein] => 3-Oxohexadecanoyl-[acp]. Tetradecanoyl-[acp] + Malonyl-[acyl-carrier protein] <=> 3-Oxohexadecanoyl-[acp] + CO2 + Acyl-carrier protein (R04968, EC 2.3.1.179). Catalysed by 3-oxoacyl-[acyl-carrier-protein] synthase II: PAEH1_05075.
26. 3-Oxohexadecanoyl-[acp] => (3R)-3-Hydroxypalmitoyl-[acyl-carrier protein]. (3R)-3-Hydroxypalmitoyl-[acyl-carrier protein] + NADP+ <=> 3-Oxohexadecanoyl-[acp] + NADPH + H+ (R04543, EC 1.1.1.100). Catalysed by 3-oxoacyl-[acyl-carrier protein] reductase: fabG, PAEH1_10625, PAEH1_12995.
27. (3R)-3-Hydroxypalmitoyl-[acyl-carrier protein] => trans-Hexadec-2-enoyl-[acp]. (3R)-3-Hydroxypalmitoyl-[acyl-carrier protein] <=> trans-Hexadec-2-enoyl-[acp] + H2O (R04544, EC 4.2.1.59). Catalysed by 3-hydroxyacyl-[acyl-carrier-protein] dehydratase: PAEH1_02035.
28. trans-Hexadec-2-enoyl-[acp] => Hexadecanoyl-[acp]. Hexadecanoyl-[acp] + NAD+ <=> trans-Hexadec-2-enoyl-[acp] + NADH + H+ (R04969, EC 1.3.1.9). Catalysed by enoyl-[acyl-carrier protein] reductase I: PAEH1_06450. Alternatively: Hexadecanoyl-[acp] + NADP+ <=> trans-Hexadec-2-enoyl-[acp] + NADPH + H+ (R04970, EC 1.3.1.10). Catalysed by enoyl-[acyl-carrier protein] reductase I: PAEH1_06450.

Further reactions
* trans-Hexadec-2-enoyl-CoA <=> (S)-3-Hydroxyhexadecanoyl-CoA. (S)-3-Hydroxyhexadecanoyl-CoA <=> trans-Hexadec-2-enoyl-CoA + H2O (R04738, EC 4.2.1.17). Catalysed by enoyl-CoA hydratase: PAEH1_10245.
* trans-Tetradec-2-enoyl-CoA <=> (S)-3-Hydroxytetradecanoyl-CoA. (S)-3-Hydroxytetradecanoyl-CoA <=> trans-Tetradec-2-enoyl-CoA + H2O (R04740, EC 4.2.1.17). Catalysed by enoyl-CoA hydratase: PAEH1_10245.
* 2-trans-Dodecenoyl-CoA <=> (S)-3-Hydroxydodecanoyl-CoA. (S)-3-Hydroxydodecanoyl-CoA <=> 2-trans-Dodecenoyl-CoA + H2O (R04170, EC 4.2.1.17). Catalysed by enoyl-CoA hydratase: PAEH1_10245.
* trans-Dec-2-enoyl-CoA <=> (S)-Hydroxydecanoyl-CoA. (S)-Hydroxydecanoyl-CoA <=> trans-Dec-2-enoyl-CoA + H2O (R04744, EC 4.2.1.17). Catalysed by enoyl-CoA hydratase: PAEH1_10245.
* trans-Oct-2-enoyl-CoA <=> (S)-3-Hydroxyoctanoyl-CoA. (S)-3-Hydroxyoctanoyl-CoA <=> trans-Oct-2-enoyl-CoA + H2O (R04746, EC 4.2.1.17). Catalysed by enoyl-CoA hydratase: PAEH1_10245.
* trans-Hex-2-enoyl-CoA <=> (S)-Hydroxyhexanoyl-CoA. (S)-Hydroxyhexanoyl-CoA <=> trans-Hex-2-enoyl-CoA + H2O (R04749, EC 4.2.1.17). Catalysed by enoyl-CoA hydratase: PAEH1_10245.
* 3-Oxohexanoyl-CoA <=> Butanoyl-CoA + Acetyl-CoA. Acetyl-CoA + Butanoyl-CoA <=> CoA + 3-Oxohexanoyl-CoA (R01177, EC 2.3.1.9). Catalysed by acetyl-CoA C-acetyltransferase: PAEH1_08525.
* Crotonoyl-CoA <=> (S)-3-Hydroxybutanoyl-CoA. (S)-3-Hydroxybutanoyl-CoA <=> Crotonoyl-CoA + H2O (R03026, EC 4.2.1.17). Catalysed by enoyl-CoA hydratase: PAEH1_10245.
* Acetoacetyl-CoA <=> Acetyl-CoA. 2 Acetyl-CoA <=> CoA + Acetoacetyl-CoA (R00238, EC 2.3.1.9). Catalysed by acetyl-CoA C-acetyltransferase: PAEH1_08525.
* Acetyl-CoA => Malonyl-CoA. ATP + Acetyl-CoA + HCO3- <=> ADP + Orthophosphate + Malonyl-CoA (R00742, EC 6.4.1.2). Catalysed by acetyl-CoA carboxylase, biotin carboxylase subunit: PAEH1_06625; acetyl-CoA carboxylase biotin carboxyl carrier protein: PAEH1_06630.
* Malonyl-CoA => Malonyl-[acyl-carrier protein]. Malonyl-CoA + Acyl-carrier protein <=> CoA + Malonyl-[acyl-carrier protein] (R01626, EC 2.3.1.39). Catalysed by [acyl-carrier-protein] S-malonyltransferase: PAEH1_05090.
* Hexadecanoic acid => Palmitoyl-CoA. ATP + Hexadecanoic acid + CoA <=> AMP + Palmitoyl-CoA + Diphosphate (R01280, EC 6.2.1.3). Catalysed by long-chain-fatty-acid---CoA ligase: PAEH1_06745.
* Hexadecanoyl-[acp] => 3-Oxostearoyl-[acp]. Hexadecanoyl-[acp] + Malonyl-[acyl-carrier protein] <=> 3-Oxostearoyl-[acp] + Acyl-carrier protein + CO2 (R07762, EC 2.3.1.179). Catalysed by 3-oxoacyl-[acyl-carrier-protein] synthase II: PAEH1_05075.
* 3-Oxostearoyl-[acp] => (3R)-3-Hydroxyoctadecanoyl-[acyl-carrier protein]. 3-Oxostearoyl-[acp] + NADPH + H+ <=> (3R)-3-Hydroxyoctadecanoyl-[acyl-carrier protein] + NADP+ (R07763, EC 1.1.1.100). Catalysed by 3-oxoacyl-[acyl-carrier protein] reductase: fabG, PAEH1_10625, PAEH1_12995.
* (3R)-3-Hydroxyoctadecanoyl-[acyl-carrier protein] => (2E)-Octadecenoyl-[acp]. (3R)-3-Hydroxyoctadecanoyl-[acyl-carrier protein] <=> (2E)-Octadecenoyl-[acp] + H2O (R07764, EC 2.3.1.-, 4.2.1.-). Catalysed by 3-hydroxyacyl-[acyl-carrier-protein] dehydratase: PAEH1_02035.
* (2E)-Octadecenoyl-[acp] => Octadecanoyl-[acyl-carrier protein]. (2E)-Octadecenoyl-[acp] + NADH + H+ <=> Octadecanoyl-[acyl-carrier protein] + NAD+ (R07765, EC 1.3.1.9). Catalysed by enoyl-[acyl-carrier protein] reductase I: PAEH1_06450.
* Links Stearoyl-CoA and Oleoyl-CoA. Stearoyl-CoA + 2 Ferrocytochrome b5 + Oxygen + 2 H+ <=> Oleoyl-CoA + 2 Ferricytochrome b5 + 2 H2O (R02222, EC 1.14.19.1). Catalysed by stearoyl-CoA desaturase (Delta-9 desaturase): PAEH1_03205.

Modules complete in this genome
* beta-Oxidation, acyl-CoA synthesis (M00086)
* Fatty acid biosynthesis, elongation (M00083)
